Methionine Metabolism in an organism or community that the file does not name
Subsystem of P3_C10 (Mvgnu/glyclact), a genome-scale metabolic model of an organism or community that the file does not name. It holds 24 reactions and 24 genes.
The model file names no subsystems; reactions are grouped by the subsystem or pathway that their identifiers have in BiGG, VMH, KEGG or MetaCyc, so a group may be only a fragment of its pathway.

1. 1 2 dihydroxy 3 keto 5 methylthiopentene dioxygenase  2 keto 4 methylthiobutyrate (DKMD2K)
   1 2 dihydroxy 3 keto 5 methylthiopentene + O2 -> 2-keto-4-methylthiobutyrate + Formate  (cytosol)
   Genes: DEICAJGL_01015

2. Homoserine O-succinyltransferase (HSST), EC 2.3.1.46
   L-Homoserine + Succinyl-CoA -> CoA + O-Succinyl-L-homoserine  (cytosol)
   Genes: DEICAJGL_00102

3. O-succinylhomoserine lyase (L-cysteine) (SHSL1), EC 2.5.1.48
   L-Cysteine + O-Succinyl-L-homoserine -> L-Cystathionine + H+ + Succinate  (cytosol)
   Genes: DEICAJGL_00101 or DEICAJGL_04459

4. Cystathionine g lyase (CYSTGL), EC 4.4.1.1
   L-Cystathionine + H2O -> 2-Oxobutanoate + L-Cysteine + Ammonium  (cytosol)
   Genes: DEICAJGL_04881 or DEICAJGL_05269

5. Cystathionine b-lyase (CYSTL), EC 4.4.1.8
   L-Cystathionine + H2O -> L-Homocysteine + Ammonium + Pyruvate  (cytosol)
   Genes: DEICAJGL_04460 or DEICAJGL_05718

6. Adenosylhomocysteinase (AHCi), EC 3.3.1.1
   S-Adenosyl-L-homocysteine + H2O <-> Adenosine + L-Homocysteine  (cytosol)
   Genes: DEICAJGL_01633

7. Cystathionine beta synthase (CYSTS), EC 4.2.1.22
   L-Homocysteine + L-Serine -> L-Cystathionine + H2O  (cytosol)
   Genes: DEICAJGL_05268

8. Homocysteine S-methyltransferase (HCYSMT), EC 2.1.1.10
   S-Adenosyl-L-methionine + L-Homocysteine -> S-Adenosyl-L-homocysteine + H+ + L-Methionine  (cytosol)
   Genes: DEICAJGL_00886 or DEICAJGL_02650

9. S-adenosylhomocysteine nucleosidase (AHCYSNS), EC 3.2.2.9
   S-Adenosyl-L-homocysteine + H2O -> Adenine + S-Ribosyl-L-homocysteine  (cytosol)
   Genes: DEICAJGL_01633 or DEICAJGL_01866 or DEICAJGL_05267

10. S-ribosylhomocysteine cleavage enzyme (RHCCE), EC 4.4.1.21
   S-Ribosyl-L-homocysteine -> 4,5-dihydroxy-2,3-pentanedione + L-Homocysteine  (cytosol)
   Genes: DEICAJGL_05507

11. Autoinducer-2 kinase (AI2K)
   ATP + 4,5-dihydroxy-2,3-pentanedione -> ADP + (4S)-4-hydroxy-5-phosphonooxypentane-2,3-dione + H+  (cytosol)
   Genes: DEICAJGL_01079

12. Phospho-AI-2 isomerase (PAI2I)
   (4S)-4-hydroxy-5-phosphonooxypentane-2,3-dione -> 3-hydroxy-5-phosphonooxypentane-2,4-dione  (cytosol)
   Genes: DEICAJGL_01139

13. 3-hydroxy-2,4-pentadione 5-phosphate thiolase (PAI2T)
   CoA + 3-hydroxy-5-phosphonooxypentane-2,4-dione -> Acetyl-CoA + Dihydroxyacetone phosphate  (cytosol)
   Genes: DEICAJGL_01081

14. Homoserine O trans acetylase (HSERTA), EC 2.3.1.31
   Acetyl-CoA + L-Homoserine -> O Acetyl L homoserine + CoA  (cytosol)
   Genes: DEICAJGL_00102 or DEICAJGL_04793

15. O acetylhomoserine  thiol  lyase (AHSERL), EC 2.5.1.49
   O Acetyl L homoserine + Methanethiol -> Acetate + H+ + L-Methionine  (cytosol)
   Genes: DEICAJGL_00101

16. Methionine adenosyltransferase (METAT), EC 2.5.1.6
   ATP + H2O + L-Methionine -> S-Adenosyl-L-methionine + Phosphate + Diphosphate  (cytosol)
   Genes: DEICAJGL_05371

17. Cytosine 5 methyltransferase (CYTOM), EC 2.1.1.37
   S-Adenosyl-L-methionine + Cytosine <-> 5-Methylcytosine + S-Adenosyl-L-homocysteine + H+  (cytosol)

18. Methionine g lyase (METGL), EC 4.4.1.11
   H2O + L-Methionine -> 2-Oxobutanoate + Methanethiol + Ammonium  (cytosol)
   Genes: DEICAJGL_04881

19. O acetylhomoserine  thiol  lyase (AHSERL2), EC 2.5.1.49
   O Acetyl L homoserine + Hydrogen sulfide -> Acetate + H+ + L-Homocysteine  (cytosol)
   Genes: DEICAJGL_00101

20. Methionine synthase (METS), EC 2.1.1.13
   5-Methyltetrahydrofolate + L-Homocysteine -> H+ + L-Methionine + 5,6,7,8-Tetrahydrofolate  (cytosol)
   Genes: DEICAJGL_00976 or DEICAJGL_03954

21. O succinylhomoserine lyase  H2S (SHSL2), EC 2.5.1.-, 2.5.1.48
   Hydrogen sulfide + O-Succinyl-L-homoserine <-> L-Homocysteine + Succinate + H+  (cytosol)
   Genes: DEICAJGL_04459

22. O succinylhomoserine lyase  elimination   reversible (SHSL4r), EC 2.5.1.48, 4.2.99.9
   H2O + O-Succinyl-L-homoserine -> 2-Oxobutanoate + H+ + Ammonium + Succinate  (cytosol)
   Genes: DEICAJGL_04459

23. L-methionine-S-oxide reductase (METSOXR1), EC 1.8.4.13, 1.8.4.14
   L-Methionine Sulfoxide + Reduced thioredoxin -> H2O + L-Methionine + Oxidized thioredoxin  (cytosol)
   Genes: DEICAJGL_00493 or DEICAJGL_04882

24. L-methionine-R-sulfoxide reductase (METSOXR2), EC 1.8.4.14
   L-methionine-R-sulfoxide + Reduced thioredoxin -> H2O + L-Methionine + Oxidized thioredoxin  (cytosol)
   Genes: DEICAJGL_00493 or DEICAJGL_04882 or (DEICAJGL_00493 and DEICAJGL_04882)